L-tyrosine degradation III in Flavonifractor plautii
Subsystem of YL31 (AGStecher/OMM12-Resource), a genome-scale metabolic model of Flavonifractor plautii. It holds 22 reactions and 7 genes.

1. L-Tryptophan:2-oxoglutarate aminotransferase, EC 2.6.1.1, 2.6.1.57, 2.6.1.27
   2-Oxoglutarate + L-Tryptophan <-> L-Glutamate + Indolepyruvate  (cytosol)
   Genes: QQR05048_1 or QQR07658_1

2. L-Phenylalanine:2-oxoglutarate aminotransferase, EC 2.6.1.1, 2.6.1.57, 2.6.1.27
   2-Oxoglutarate + L-Phenylalanine <-> L-Glutamate + Phenylpyruvate  (cytosol)
   Genes: QQR05048_1 or QQR07658_1

3. 5-Hydroxy-L-tryptophan:2-oxoglutarate aminotransferase, EC 2.6.1.1, 2.6.1.57, 2.6.1.27
   2-Oxoglutarate + 5-Hydroxy-L-tryptophan <-> L-Glutamate + 5-Hydroxyindolepyruvate  (cytosol)
   Genes: QQR05048_1 or QQR07658_1

4. L-phenylalanine:pyruvate aminotransferase, EC 2.6.1.58
   Pyruvate + L-Phenylalanine <-> L-Alanine + Phenylpyruvate  (cytosol)

5. L-tyrosine:pyruvate aminotransferase, EC 2.6.1.58
   Pyruvate + L-Tyrosine <-> L-Alanine + p-hydroxyphenylpyruvate  (cytosol)

6. Ethanol:NAD+ oxidoreductase, EC 1.1.1.1
   NAD + Ethanol <-> H+ + NADH + Acetaldehyde  (cytosol)
   Genes: QQR05136_1

7. Glycerol:NAD+ oxidoreductase, EC 1.1.1.1
   NAD + Glycerol <-> H+ + NADH + D-Glyceraldehyde  (cytosol)
   Genes: QQR04639_1 or QQR05136_1

8. Retinol:NAD+ oxidoreductase, EC 1.1.1.1
   NAD + Retinol <-> H+ + NADH + Retinal  (cytosol)
   Genes: QQR05136_1

9. Propane-1,3-diol:NAD+ 1-oxidoreductase, EC 1.1.1.1
   H+ + NADH + Propanal <-> NAD + Optal  (cytosol)
   Genes: QQR05136_1 or QQR05699_1 or QQR06540_1 or QQR06779_1

10. Phenylethylalcohol:NAD+ oxidoreductase, EC 1.1.1.1
   NAD + 2-phenylethanol <-> H+ + NADH + alpha-Tolualdehyde  (cytosol)
   Genes: QQR05136_1

11. 4-Hydroxyphenylethanol:NAD+ oxidoreductase, EC 1.1.1.1
   NAD + Tyrosol <-> H+ + NADH + 4-Hydroxyphenylacetaldehyde  (cytosol)
   Genes: QQR05136_1

12. rxn03282, EC 1.1.1.1
   NAD + 5beta-Cholestane-3alpha,7alpha,26-triol <-> H+ + NADH + 3alpha,7alpha-Dihydroxy-5beta-cholestan-26-al  (cytosol)
   Genes: QQR05136_1

13. 3,4-Dihydroxyphenylethyleneglycol:NAD+ oxidoreductase, EC 1.1.1.1
   NAD + 3,4-Dihydroxyphenylethyleneglycol <-> H+ + NADH + 3,4-Dihydroxymandelaldehyde  (cytosol)
   Genes: QQR05136_1

14. 3-Methylbutanol:NAD(P) oxidoreductase, EC 1.1.1.1
   NAD + Isoamyl alcohol <-> H+ + NADH + 3-Methylbutanal  (cytosol)
   Genes: QQR05136_1

15. 1-hydroxymethylnaphthalene:NAD+ oxidoreductase, EC 1.1.1.1
   NAD + 1-Naphthalenemethanol <-> H+ + NADH + 1-Naphthaldehyde  (cytosol)
   Genes: QQR05136_1

16. (2-naphthyl)methanol:NAD+ oxidoreductase, EC 1.1.1.1
   NAD + (2-Naphthyl)methanol <-> H+ + NADH + 2-Naphthaldehyde  (cytosol)
   Genes: QQR05136_1

17. Trichloroethanol:NAD+ oxidoreductase, EC 1.1.1.1
   H+ + NADH + Chloral hydrate -> H2O + NAD + Trichloroethanol  (cytosol)
   Genes: QQR05136_1

18. alcophosphamide:NAD+ oxidoreductase, EC 1.1.1.1
   H+ + NADH + Aldophosphamide <-> NAD + Alcophosphamide  (cytosol)
   Genes: QQR05136_1

19. 2-phenyl-1,3-propanediol monocarbamate:NAD+ oxidoreductase, EC 1.1.1.1
   NAD + 2-Phenyl-1,3-propanediol monocarbamate <-> H+ + NADH + 3-Carbamoyl-2-phenylpropionaldehyde  (cytosol)
   Genes: QQR05136_1

20. 4-hydroxy-5-phenyltetrahydro-1,3-oxazin-2-one:NAD+ oxidoreductase, EC 1.1.1.1
   NAD + 4-Hydroxy-5-phenyltetrahydro-1,3-oxazin-2-one <-> H+ + NADH + 5-Phenyl-1,3-oxazinane-2,4-dione  (cytosol)
   Genes: QQR05136_1

21. trans-3-Chloro-2-propene-1-ol:NAD+ oxidoreductase, EC 1.1.1.1
   NAD + trans-3-Chloro-2-propene-1-ol <-> H+ + NADH + 3-Chloroallyl aldehyde  (cytosol)
   Genes: QQR05136_1

22. cis-3-Chloro-2-propene-1-ol:NAD+ oxidoreductase, EC 1.1.1.1
   NAD + cis-3-Chloro-2-propene-1-ol <-> H+ + NADH + cis-3-Chloroallyl aldehyde  (cytosol)
   Genes: QQR05136_1